Path2Models BMID000000141054: Pentose phosphate pathway
Organism: Sulfolobus islandicus (strain M.16.27)
26 reactions and 28 genes.
The model assigns no subsystems; reactions are grouped by the KEGG pathway of their KEGG reaction, so a group may be only a fragment of its pathway. Arrows are two-way because the pipeline did not curate directions.

- D-fructofuranose 1,6-bisphosphate(4-) <=> D-glyceraldehyde 3-phosphate + glycerone phosphate in the intracellular. D-fructose-1,6-bisphosphate D-glyceraldehyde-3-phosphate-lyase (glycerone-phosphate-forming) (EC 4.1.2.13), encoded by fbp or M1627_RS11190 or MetaCyc_GH3D_2311_MONOMER. KEGG R01068, R01070.
- H2O + NADP(+) + D-glyceraldehyde 3-phosphate <=> 2 H(+) + 3-phospho-D-glycerate + NADPH in the intracellular. D-glyceraldehyde 3-phosphate:NADP+ oxidoreductase (EC 1.2.1.9), encoded by gapN. KEGG R01058.
- sedoheptulose 7-phosphate(2-) + D-glyceraldehyde 3-phosphate <=> D-xylulose 5-phosphate(2-) + D-ribose 5-phosphate in the intracellular. Sedoheptulose-7-phosphate:D-glyceraldehyde-3-phosphate glycolaldehyde transferase (EC 2.2.1.1), encoded by M1627_RS09615 or M1627_RS09620. KEGG R01641.
- H(+) + AMP + 5-phosphoribosyl diphosphate <=> ATP + D-ribose 5-phosphate in the intracellular. ATP:D-ribose-5-phosphate diphosphotransferase (EC 2.7.6.1), encoded by prs or MetaCyc_GH3D_1279_MONOMER. KEGG R01049.
- H(+) + ADP + D-ribose 5-phosphate <=> ATP + beta-D-ribose in the intracellular. ATP:D-ribose 5-phosphotransferase (EC 2.7.1.15), encoded by M1627_RS01180 or rbsK. KEGG R01051.
- D-ribulose 5-phosphate(2-) <=> D-ribose 5-phosphate in the intracellular. D-ribose-5-phosphate aldose-ketose-isomerase (EC 5.3.1.20, 5.3.1.6), encoded by rpiA or MetaCyc_GH3D_1336_MONOMER. KEGG R01056.
- alpha-D-ribose 1-phosphate(2-) <=> D-ribose 5-phosphate in the intracellular. D-Ribose 1,5-phosphomutase (EC 5.4.2.2, 5.4.2.7), encoded by glmM. KEGG R01057.
- D-xylulose 5-phosphate(2-) + D-erythrose 4-phosphate(2-) <=> D-glyceraldehyde 3-phosphate + beta-D-fructofuranose 6-phosphate(2-) in the intracellular. D-Fructose 6-phosphate:D-glyceraldehyde-3-phosphate glycolaldehyde transferase (EC 2.2.1.1), encoded by M1627_RS09615 or M1627_RS09620. KEGG R01067, R01830.
- pyruvate + D-glyceraldehyde 3-phosphate <=> 2-dehydro-3-deoxy-6-phosphonato-D-gluconate(3-) in the intracellular. 2-dehydro-3-deoxy-D-gluconate-6-phosphate D-glyceraldehyde-3-phosphate-lyase (EC 4.1.2.-, 4.1.2.14), encoded by M1627_RS11310. KEGG R05605.
- H(+) + 2-dehydro-3-deoxy-6-phosphonato-D-gluconate(3-) + ADP <=> ATP + 2-dehydro-3-deoxy-D-gluconate in the intracellular. ATP:2-dehydro-3-deoxy-D-gluconate 6-phosphotransferase (EC 2.7.1.45), encoded by kdgK or MetaCyc_GH3D_2337_MONOMER. KEGG R01541.
- H2O + 2-dehydro-3-deoxy-D-gluconate <=> D-gluconate in the intracellular. D-gluconate hydro-lyase (2-dehydro-3-deoxy-D-gluconate-forming) (EC 4.2.1.39), encoded by M1627_RS11305 or MetaCyc_GH3D_2809_MONOMER. KEGG R01538.
- H2O + D-glucono-1,5-lactone <=> H(+) + D-gluconate in the intracellular. D-Glucono-1,5-lactone lactonohydrolase (EC 3.1.1.17), no gene assigned. KEGG R01519.
- pyruvate + D-glyceraldehyde <=> 2-dehydro-3-deoxy-D-gluconate in the intracellular. R08570 (EC 4.1.2.-, 4.1.2.14, 4.1.2.21), encoded by M1627_RS11310 or MetaCyc_GH3D_2469_MONOMER. KEGG R08570.
- H2O + D-fructofuranose 1,6-bisphosphate(4-) <=> beta-D-fructofuranose 6-phosphate(2-) + phosphate in the intracellular. D-Fructose-1,6-bisphosphate 1-phosphohydrolase (EC 3.1.3.11), encoded by fbp. KEGG R00762, R04780.
- beta-D-fructofuranose 6-phosphate(2-) <=> alpha-D-glucose 6-phosphate(2-) in the intracellular. alpha-D-Glucose 6-phosphate ketol-isomerase (EC 5.3.1.9), encoded by M1627_RS00450. KEGG R02740.
- alpha-D-glucose 6-phosphate(2-) <=> beta-D-glucose 6-phosphate(2-) in the intracellular. alpha-D-Glucose 6-phosphate ketol-isomerase (EC 5.1.3.15, 5.3.1.9), encoded by M1627_RS00450. KEGG R02739.
- beta-D-fructofuranose 6-phosphate(2-) <=> D-arabino-hex-3-ulose 6-phosphate(2-) in the intracellular. D-arabino-hex-3-ulose-6-phosphate isomerase (EC 5.3.1.27), encoded by hxlB or MetaCyc_GH3D_2149_MONOMER. KEGG R05339, R09780.
- D-ribulose 5-phosphate(2-) + formaldehyde <=> D-arabino-hex-3-ulose 6-phosphate(2-) in the intracellular. D-arabino-hex-3-ulose-6-phosphate formaldehyde-lyase (D-ribulose-5-phosphate-forming) (EC 4.1.2.-, 4.1.2.43), encoded by M1627_RS10110. KEGG R05338.
- H(+) + D-fructofuranose 1,6-bisphosphate(4-) + ADP <=> ATP + beta-D-fructofuranose 6-phosphate(2-) in the intracellular. ATP:D-fructose-6-phosphate 1-phosphotransferase (EC 2.7.1.11), encoded by fbp. KEGG R00756, R04779.
- H(+) + AMP + D-fructofuranose 1,6-bisphosphate(4-) <=> ADP + beta-D-fructofuranose 6-phosphate(2-) in the intracellular. ADP:D-fructose-6-phosphate 1-phosphotransferase (EC 2.7.1.146), encoded by fbp. KEGG R05805, R09084.
- H(+) + 2-deoxy-D-ribofuranose 5-phosphate(2-) + ADP <=> ATP + Deoxyribose in the intracellular. R02750 (EC 2.7.1.15), encoded by M1627_RS01180 or rbsK. KEGG R02750.
- H(+) + 2-phospho-D-glycerate + ADP <=> D-glycerate + ATP in the intracellular. ATP:(R)-glycerate 2-phosphotransferase (EC 2.7.1.165, 2.7.1.31), encoded by M1627_RS07915 or MetaCyc_GH3D_1645_MONOMER. KEGG R08572.
- CO(2) + D-ribulose 5-phosphate(2-) + NADPH <=> 6-phosphonatooxy-D-gluconate + NADP(+) in the intracellular. 6-phospho-D-gluconate:NADP+ 2-oxidoreductase (decarboxylating) (EC 1.1.1.-, 1.1.1.44), encoded by MetaCyc_GH3D_474_MONOMER. KEGG R01528.
- H(+) + D-glucono-1,5-lactone + NADPH <=> beta-D-glucose + NADP(+) in the intracellular. beta-D-Glucose:NADP+ 1-oxoreductase (EC 1.1.1.119, 1.1.1.47), encoded by M1627_RS11280 or MetaCyc_GH3D_2531_MONOMER. KEGG R01521.
- H(+) + NADH(2-) + D-glucono-1,5-lactone <=> beta-D-glucose + NAD(+) in the intracellular. beta-D-Glucose:NAD+ 1-oxoreductase (EC 1.1.1.118, 1.1.1.47), encoded by M1627_RS11280. KEGG R01520.
- beta-D-glucose + dioxygen <=> hydrogen peroxide + D-glucono-1,5-lactone in the intracellular. beta-D-Glucose:oxygen 1-oxidoreductase (EC 1.1.3.4, 1.1.3.5), encoded by M1627_RS11280. KEGG R01522.